filtered-Reactions.tbl (DriesClose/Validation-PaRMMoSaHN): L-isoleucine biosynthesis II
Organism: an organism or community that the file does not name
16 reactions and 13 genes.

1. L-Leucine:2-oxoglutarate aminotransferase (rxn00806_c0), EC 2.6.1.42
   2-Oxoglutarate + L-Leucine <-> L-Glutamate + 4MOP  (cytosol)
   Genes: MAHDIM_07335
   KEGG R01090; MetaNetX MNXR96229

2. L-Valine:2-oxoglutarate aminotransferase (rxn00903_c0), EC 2.6.1.42
   2-Oxoglutarate + L-Valine <-> L-Glutamate + 3-Methyl-2-oxobutanoate  (cytosol)
   Genes: MAHDIM_07335
   KEGG R01214; MetaNetX MNXR96230

3. L-Isoleucine:2-oxoglutarate aminotransferase (rxn01575_c0), EC 2.6.1.42
   2-Oxoglutarate + L-Isoleucine <-> L-Glutamate + 3MOP  (cytosol)
   Genes: MAHDIM_07335
   KEGG R02199; MetaNetX MNXR96228

4. 2,3-Dihydroxy-3-methylbutanoate hydro-lyase (rxn00898_c0), EC 4.2.1.9
   2,3-Dihydroxy-isovalerate -> H2O + 3-Methyl-2-oxobutanoate  (cytosol)
   Genes: MAHDIM_06890
   KEGG R01209; MetaNetX MNXR106867

5. (R)-2-Methylmalate hydro-lyase (rxn02749_c0), EC 4.2.1.35
   D-Citramalate <-> H2O + Citraconate  (cytosol)
   Genes: MAHDIM_06875 and (MAHDIM_06880 or MAHDIM_06885)
   KEGG R03896; MetaNetX MNXR108509

6. (R)-2,3-Dihydroxy-3-methylbutanoate hydro-lyase (rxn15467_c0), EC 4.2.1.9
   (2R)-2,3-dihydroxy-3-methylbutanoate -> H2O + 3-Methyl-2-oxobutanoate  (cytosol)
   Genes: MAHDIM_06890

7. pyruvate:pyruvate acetaldehydetransferase (decarboxylating) (rxn00003_c0), EC 2.2.1.6, 4.1.3.18
   H+ + 2 Pyruvate -> CO2 + ALCTT  (cytosol)
   Genes: (MAHDIM_06735 or MAHDIM_06895 or MAHDIM_11745) and MAHDIM_06900
   KEGG R00006; MetaNetX MNXR106335

8. 2-Acetolactate pyruvate-lyase (carboxylating) (rxn02185_c0), EC 2.2.1.6, 4.1.3.18
   ALCTT + TPP <-> Pyruvate + 2-Hydroxyethyl-ThPP  (cytosol)
   Genes: (MAHDIM_06735 or MAHDIM_06895 or MAHDIM_11745) and MAHDIM_06900
   KEGG R03050; MetaNetX MNXR107912

9. pyruvate:thiamin diphosphate acetaldehydetransferase (decarboxylating) (rxn00011_c0), EC 2.2.1.6, 4.1.3.18
   H+ + Pyruvate + TPP -> CO2 + 2-Hydroxyethyl-ThPP  (cytosol)
   Genes: MAHDIM_00660 and (MAHDIM_00665 or MAHDIM_06900) and (MAHDIM_06735 or MAHDIM_06895 or MAHDIM_11745)
   KEGG R00014; MetaNetX MNXR102428

10. (S)-2-Aceto-2-hydroxybutanoate pyruvate-lyase (carboxylating) (rxn03194_c0), EC 2.2.1.6, 4.1.3.18
   2-Hydroxyethyl-ThPP + 2-Oxobutyrate <-> TPP + 2-Aceto-2-hydroxybutanoate  (cytosol)
   Genes: (MAHDIM_06735 or MAHDIM_06895 or MAHDIM_11745) and MAHDIM_06900

11. (S)-2-Acetolactate pyruvate-lyase (carboxylating) (rxn15491_c0), EC 2.2.1.6, 4.1.3.18
   TPP + (2S)-2-hydroxy-2-methyl-3-oxobutanoate <-> Pyruvate + 2-Hydroxyethyl-ThPP  (cytosol)
   Genes: (MAHDIM_06735 or MAHDIM_06895 or MAHDIM_11745) and MAHDIM_06900

12. pyruvate:2-oxobutanoate acetaldehydetransferase (decarboxylating) (rxn08043_c0), EC 2.2.1.6, 4.1.3.18
   H+ + Pyruvate + 2-Oxobutyrate -> CO2 + 2-Aceto-2-hydroxybutanoate  (cytosol)
   Genes: (MAHDIM_06735 or MAHDIM_06895 or MAHDIM_11745) and MAHDIM_06900

13. ketol-acid reductoisomerase (2-Acetolactate) (rxn08764_c0), EC 1.1.1.86, 1.1.1.89
   H+ + NADPH + 2-Aceto-2-hydroxybutanoate <-> NADP + 2,3-Dihydroxy-3-methylvalerate  (cytosol)
   Genes: MAHDIM_06865 or MAHDIM_06905

14. (R)-2,3-Dihydroxy-3-methylpentanoate hydro-lyase (rxn03437_c0), EC 4.2.1.9
   2,3-Dihydroxy-3-methylvalerate -> H2O + 3MOP  (cytosol)
   Genes: MAHDIM_06890

15. dihydroxy-acid dehydratase (2,3-dihydroxy-3-methylpentanoate) (rxn09889_c0), EC 4.2.1.9
   2,3-Dihydroxy-3-methylvalerate -> H2O + (R)-2-Oxo-3-methylpentanoate  (cytosol)
   Genes: MAHDIM_06890

16. pyruvate:pyruvate acetaldehydetransferase (decarboxylating) (rxn15021_c0), EC 2.2.1.6, 4.1.3.18
   H+ + 2 Pyruvate -> CO2 + (2S)-2-hydroxy-2-methyl-3-oxobutanoate  (cytosol)
   Genes: (MAHDIM_06735 or MAHDIM_06895 or MAHDIM_11745) and MAHDIM_06900

Genes: MAHDIM_06735, MAHDIM_06895, MAHDIM_11745, MAHDIM_06900, MAHDIM_00660, MAHDIM_00665, MAHDIM_07335, MAHDIM_06890, MAHDIM_06875, MAHDIM_06880, MAHDIM_06885, MAHDIM_06865, MAHDIM_06905